L-histidine degradation V in Serinicoccus marinus
Subsystem of Serinicoccus-marinus (paromita98/RECONSTRUCTION-OF-GENOME-SCALE-METABOLIC-MODEL), a genome-scale metabolic model of Serinicoccus marinus. It holds 5 reactions and 2 genes.

reaction | equation | compartment | EC | gene rule | PMID
L-Phenylalanine:2-oxoglutarate aminotransferase | 2-Oxoglutarate + L-Phenylalanine ⇌ L-Glutamate + Phenylpyruvate | cytosol | 2.6.1.1, 2.6.1.57, 2.6.1.27 | NZ_CP043808_1_2527599_2528771 | -
L-phenylalanine:pyruvate aminotransferase | Pyruvate + L-Phenylalanine ⇌ L-Alanine + Phenylpyruvate | cytosol | 2.6.1.58 | - | -
L-tyrosine:pyruvate aminotransferase | Pyruvate + L-Tyrosine ⇌ L-Alanine + p-hydroxyphenylpyruvate | cytosol | 2.6.1.58 | - | -
(S)-Lactate:NAD+ oxidoreductase | NAD + L-Lactate ⇌ H+ + Pyruvate + NADH | cytosol | 1.1.1.27 | NZ_CP043808_1_962032_962919 | -
3-Mercaptolactate:NAD+ oxidoreductase | NAD + 3-Mercaptolactate ⇌ H+ + NADH + Mercaptopyruvate | cytosol | 1.1.1.27 | NZ_CP043808_1_962032_962919 | -

Genes: NZ_CP043808_1_2527599_2528771, NZ_CP043808_1_962032_962919